AGORA2 Salmonella enterica subsp enterica serovar Enteritidis str 8b 1: Geraniol degradation
Organism: Salmonella enterica subsp enterica serovar Enteritidis str 8b 1
4 reactions and 9 genes.

- Geranyl diphosphate + H2O ⇌ (3R)-Linalool + Diphosphate in the cytosol. geranyl-diphosphate diphosphate-lyase [(3R)-linalool-forming], encoded by WP_000424187.1 or SEEE8B1_RS41575.
- H2O + NAD+ + trans-Citral ⇌ Geranic acid + 2 H+ + NADH in the cytosol. geranial:NAD+ oxidoreductase, encoded by WP_001289141.1 or WP_000799940.1 or SEEE8B1_RS29240.
- 3-Hydroxy-5-methylhex-4-enoyl-CoA + NAD+ ⇌ 5-Methyl-3-oxo-4-hexenoyl-CoA + H+ + NADH in the cytosol. 3-hydroxy-5-methylhex-4-enoyl-CoA:NAD+ oxidoreductase, encoded by SEEE8B1_RS24960 or SEEE8B1_RS33130.
- 3-Hydroxy-3-(4-methylpent-3-en-1-yl)glutaryl-CoA ⇌ 7-Methyl-3-oxo-6-octenoyl-CoA + Acetate in the cytosol. 3-hydroxy-3-(4-methylpent-3-en-1-yl)glutaryl-CoA acetate-lyase, encoded by SEEE8B1_RS37175 or WP_001029665.1.

Genes: WP_000424187.1, SEEE8B1_RS41575, WP_001289141.1, WP_000799940.1, SEEE8B1_RS29240, SEEE8B1_RS24960, SEEE8B1_RS33130, SEEE8B1_RS37175, WP_001029665.1